AGORA2 Eubacterium rectale ERR2221160: genome-scale metabolic model of Eubacterium rectale ERR2221160 (version 2.01)
AGORA2 reconstructs the metabolism of human-associated microbes: drafts from KBase/ModelSEED refined with the DEMETER pipeline (Heinken et al. 2023, PMID 36658342).

The model has 1139 reactions, 1027 metabolites and 625 genes. Metabolites by compartment: cytosol 898, extracellular space 129.

Subsystems (reactions, genes):
- Glycerophospholipid metabolism: 181, 24
- Exchange/demand reaction: 141, 108
- Transport, extracellular: 129, 79
- Fatty acid synthesis: 107, 8
- Cell wall biosynthesis: 52, 21
- Nucleotide interconversion: 35, 29
- Glycolysis/gluconeogenesis: 29, 29
- Vitamin B12 metabolism: 26, 14
- Valine, leucine, and isoleucine metabolism: 24, 15
- Starch and sucrose metabolism: 21, 13
- Ubiquinone and other terpenoid-quinone biosynthesis: 18, 0
- Peptide metabolism: 18, 3
- NAD metabolism: 15, 12
- Arginine and proline metabolism: 14, 15
- Citric acid cycle: 14, 5
- Methionine and cysteine metabolism: 14, 15
- Terpenoid backbone biosynthesis: 14, 9
- Pentose phosphate pathway: 14, 16
- Pyruvate metabolism: 13, 16
- Glycine, serine, alanine, and threonine metabolism: 13, 12
- Pyrimidine synthesis: 12, 18
- Folate metabolism: 11, 7
- Purine synthesis: 11, 9
- Aminosugar metabolism: 11, 13
- Phenylalanine metabolism: 11, 13
- CoA synthesis: 10, 7
- Histidine metabolism: 10, 10
- Purine catabolism: 9, 8
- Tryptophan metabolism: 9, 8
- Fatty acid oxidation: 9, 5
- Thiamine metabolism: 9, 13
- Vitamin B2 metabolism: 9, 8
- Lysine metabolism: 8, 6
- Vitamin B6 metabolism: 8, 7
- Plant polysaccharide degradation: 8, 8
- Heme synthesis: 7, 3
- Butanoate metabolism: 6, 2
- Urea cycle: 6, 5
- Alanine and aspartate metabolism: 6, 6
- Reactions with no subsystem: 6, 14
- Pyrimidine catabolism: 6, 5
- Glutamate metabolism: 6, 11
- Galactose metabolism: 5, 11
- Propanoate metabolism: 4, 4
- Nucleotide salvage pathway: 4, 3
- Glutathione metabolism: 4, 3
- Cholesterol metabolism: 4, 3
- Fructose and mannose metabolism: 4, 9
- Unassigned: 4, 6
- Sulfur metabolism: 3, 6
- Pentose and glucuronate interconversions: 3, 2
- Lipopolysaccharide biosynthesis: 3, 3
- Glyoxylate and dicarboxylate metabolism: 3, 7
- Tyrosine metabolism: 3, 4
- Biotin metabolism: 2, 2
- Nucleotide sugar metabolism: 2, 3
- tRNA Charging: 2, 1
- Biosynthesis of siderophore group nonribosomal peptides: 2, 2
- Beta-alanine metabolism: 1, 1
- Miscellaneous: 1, 0
- Inositol phosphate metabolism: 1, 1
- Naphthalene degradation: 1, 1
- Oxidative phosphorylation: 1, 1
- Selenoamino acid metabolism: 1, 1
- ROS detoxification: 1, 3